De Novo Triacylglycerol Biosynthesis TG(i-21:0/20:0/16:0) (SMP0040974, PW041878)

Organism: Homo sapiens
Category: Metabolic

Description:
A triglyceride (TG, triacylglycerol, TAG, or triacylglyceride) is an ester derived from glycerol and three fatty acids. Triglycerides are the main constituents of body fat in humans and other animals, as well as vegetable fat. They are also present in the blood to enable the bidirectional transference of adipose fat and blood glucose from the liver, and are a major component of human skin oils. (Wikipedia) De novo biosynthesis of triglycerides is also known as the phosphatidic acid pathway, and it is mainly associated with the liver and adipose tissue. All membrane-localized enzymes are coloured dark green in the image. First, dihydroxyacetone phosphate (or glycerone phosphate) from glycolysis is used by the cytosolic enzyme glycerol-3-phosphate dehydrogenase [NAD(+)] to synthesize sn-glycerol 3-phosphate. Second, the mitochondrial outer membrane enzyme glycerol-3-phosphate acyltransferase esterifies an acyl-group to the sn-1 position of sn-glycerol 3-phosphate to form 1-acyl-sn-glycerol 3-phosphate (lysophosphatidic acid or LPA). The next three steps are localized to the endoplasmic reticulum membrane. The enzyme 1-acyl-sn-glycerol-3-phosphate acyltransferase converts LPA into phosphatidic acid (1,2-diacyl-sn-glycerol 3-phosphate) by esterifying an acyl-group to the sn-2 position of the glycerol backbone. Next, magnesium-dependent phosphatidate phosphatase catalyzes the conversion of phosphatidic acid into diacylglycerol. Last, the enzyme diacylglycerol O-acyltransferase synthesizes triacylglycerol from diacylglycerol and a fatty acyl-CoA.

Reactions and transport:
1. NADH + Dihydroxyacetone phosphate + Hydrogen Ion => NAD + Glycerol 3-phosphate; catalysed by Glycerol-3-phosphate dehydrogenase [NAD(+)], cytoplasmic (GPD1)
2. Isoheneicosanoyl-CoA + Glycerol 3-phosphate => Coenzyme A + LPA(i-21:0/0:0); catalysed by Glycerol-3-phosphate acyltransferase 1, mitochondrial (GPAM)
3. Eicosanoyl-CoA + LPA(i-21:0/0:0) => Coenzyme A + PA(i-21:0/20:0); catalysed by 1-acyl-sn-glycerol-3-phosphate acyltransferase alpha (AGPAT1)
4. Water + PA(i-21:0/20:0) => DG(i-21:0/20:0/0:0) + Phosphate; catalysed by Phosphatidate phosphatase LPIN1 (LPIN1)
5. Palmityl-CoA + DG(i-21:0/20:0/0:0) => Coenzyme A + TG(i-21:0/20:0/16:0); catalysed by Diacylglycerol O-acyltransferase 1 (DGAT1)

Linked pathways:
Glycolysis via Dihydroxyacetone phosphate

Proteins:
Glycerol-3-phosphate acyltransferase 1, mitochondrial (GPAM, Q9HCL2); Glycerol-3-phosphate dehydrogenase [NAD(+)], cytoplasmic (GPD1, P21695); 1-acyl-sn-glycerol-3-phosphate acyltransferase alpha (AGPAT1, Q99943); Diacylglycerol O-acyltransferase 1 (DGAT1, O75907); Phosphatidate phosphatase LPIN1 (LPIN1, Q14693)

Metabolites:
Coenzyme A; DG(i-21:0/20:0/0:0); Dihydroxyacetone phosphate; Eicosanoyl-CoA; Glycerol 3-phosphate; Hydrogen Ion; Isoheneicosanoyl-CoA; LPA(i-21:0/0:0); NAD; NADH; PA(i-21:0/20:0); Palmityl-CoA; Phosphate; TG(i-21:0/20:0/16:0); Water

References:
PMID 18238778, PMID 21873652, PMID 16214399, PMID 8944226, PMID 24549054, PMID 7772607, PMID 14702039, PMID 17974005